metaCyc (sthiele/pyasp): genome-scale metabolic model of an organism or community that the file does not name (continued)
- dimethylsulfoniopropanoate biosynthesis II (Spartina): 2, 0
- dimethylsulfoniopropanoate biosynthesis I (Wollastonia): 2, 0
- dimethylsulfoniopropanoate degradation II (cleavage): 2, 0
- superpathway of polymethylated quercetin/quercetagetin glucoside biosynthesis (Chrysosplenium): 2, 0
- indican biosynthesis: 2, 0
- 1,3-dichlorobenzene degradation: 2, 0
- chlorobenzene degradation: 2, 0
- 1,2,4,5-tetrachlorobenzene degradation: 2, 0
- 1,2,4-trichlorobenzene degradation: 2, 0
- 1,2-dichlorobenzene degradation: 2, 0
- L-carnitine biosynthesis: 2, 0
- 3-chlorotoluene degradation I: 2, 0
- cis-calamenene related sesquiterpenoids biosynthesis: 2, 0
- (aminomethyl)phosphonate degradation: 2, 0
- pyruvate fermentation to acetoin III: 2, 0
- tRNA-uridine 2-thiolation (bacteria): 2, 0
- L-ascorbate degradation I (bacterial, anaerobic): 2, 0
- Thiamine metabolism: 2, 0
- superpathway of polyamine biosynthesis I: 2, 0
- oleate beta-oxidation (thioesterase-dependent, yeast): 2, 0
- muropeptide degradation: 2, 0
- mycothiol-mediated detoxification: 2, 0
- superpathway of ubiquinol-6 biosynthesis (eukaryotic): 2, 0
- ubiquinol-6 bypass biosynthesis (eukaryotic): 2, 0
- extended VTC2 cycle: 2, 0
- thiazole biosynthesis III (eukaryotes): 2, 0
- L-arginine degradation VI (arginase 2 pathway): 2, 0
- thiazole biosynthesis II (aerobic bacteria): 2, 0
- nitrate reduction III (dissimilatory): 2, 0
- pyruvate to cytochrome bo oxidase electron transfer: 2, 0
- abscisic acid degradation to phaseic acid: 2, 0
- (-)-camphor biosynthesis: 2, 0
- ethanol degradation I: 2, 0
- D-sorbitol biosynthesis I: 2, 0
- (4R)-carvone biosynthesis: 2, 0
- cyclohexanol degradation: 2, 0
- D-arabitol degradation: 2, 0
- pinitol biosynthesis II: 2, 0
- phosphopantothenate biosynthesis II: 2, 0
- leucopelargonidin and leucocyanidin biosynthesis: 2, 0
- pyruvate fermentation to butanol I: 2, 0
- superpathway of steroid hormone biosynthesis: 2, 0
- D-galactose degradation II: 2, 0
- pentose phosphate pathway (oxidative branch) I: 2, 0
- L-idonate degradation: 2, 0
- Glycerolipid metabolism: 2, 0
- Fatty Acid Degradation: 2, 0
- L-histidine degradation IV: 2, 0
- sucrose degradation VII (sucrose 3-dehydrogenase): 2, 0
- C4 photosynthetic carbon assimilation cycle, NADP-ME type: 2, 0
- mannitol biosynthesis: 2, 0
- superpathway of hexitol degradation (bacteria): 2, 0
- myo-inositol degradation I: 2, 0
- L-cysteine biosynthesis IX (Trichomonas vaginalis): 2, 0
- allantoin degradation IV (anaerobic): 2, 0
- Retinol metabolism: 2, 0
- toxoflavin biosynthesis: 2, 0
- L-tryptophan degradation X (mammalian, via tryptamine): 2, 0
- L-glutamate degradation IV: 2, 0
- 4-hydroxybenzoate biosynthesis III (plants): 2, 0
- L-valine degradation II: 2, 0
- L-leucine degradation III: 2, 0
- very long chain fatty acid biosynthesis I: 2, 0
- methanol and methylamine oxidation to formaldehyde: 2, 0
- choline degradation II: 2, 0
- glycine betaine biosynthesis I (Gram-negative bacteria): 2, 0
- cornusiin E biosynthesis: 2, 0
- superoxide radicals degradation: 2, 0
- methylgallate degradation: 2, 0
- toluene degradation II (aerobic) (via 4-methylcatechol): 2, 0
- Carotenoid biosynthesis: 2, 0
- L-arginine degradation X (arginine monooxygenase pathway): 2, 0
- L-lysine degradation IV: 2, 0
- indole-3-acetate biosynthesis III (bacteria): 2, 0
- UDP-alpha-D-glucuronate biosynthesis (from myo-inositol): 2, 0
- anthocyanin biosynthesis (pelargonidin 3-O-glucoside): 2, 0
- anthocyanin biosynthesis (delphinidin 3-O-glucoside): 2, 0
- hydroxylated mugineic acid phytosiderophore biosynthesis: 2, 0
- 4-chloro-2-methylphenoxyacetate degradation: 2, 0
- superpathway of taurine degradation: 2, 0
- Polycyclic aromatic hydrocarbon degradation: 2, 0
- toluene degradation I (aerobic) (via o-cresol): 2, 0
- plaunotol biosynthesis: 2, 0
- Primary bile acid biosynthesis: 2, 0
- 6'-deoxychalcone metabolism: 2, 0
- propene degradation: 2, 0
- dimethyl sulfide degradation II (oxidation): 2, 0
- toluene degradation III (aerobic) (via p-cresol): 2, 0
- ethylene biosynthesis I (plants): 2, 0
- oleate biosynthesis I (plants): 2, 0
- magnoflorine biosynthesis: 2, 0
- ammonia oxidation I (aerobic): 2, 0
- heme degradation I: 2, 0
- palmitoleate biosynthesis II (plants and bacteria): 2, 0
- phenylmercury acetate degradation: 2, 0
- superpathway of pyrimidine deoxyribonucleotides de novo biosynthesis (E. coli): 2, 0
- uracil degradation II (oxidative): 2, 0
- oxalate degradation III: 2, 0
- phenylethylamine degradation I: 2, 0
- ferulate and sinapate biosynthesis: 2, 0
- beta-alanine degradation I: 2, 0
- beta-alanine biosynthesis I: 2, 0
- L-lysine degradation VI: 2, 0
- superpathway of 4-aminobutanoate degradation: 2, 0
- crocetin biosynthesis: 2, 0
- berberine biosynthesis: 2, 0
- coumarin metabolism (to melilotic acid): 2, 0
- Lysine biosynthesis: 2, 0
- siroheme biosynthesis: 2, 0
- fatty acid elongation -- saturated: 2, 0
- cardenolide biosynthesis: 2, 0
- L-tyrosine biosynthesis II: 2, 0
- raspberry ketone biosynthesis: 2, 0
- vestitol and sativan biosynthesis: 2, 0
- cholesterol biosynthesis III (via desmosterol): 2, 0
- fatty acid beta-oxidation II (peroxisome): 2, 0
- superpathay of heme b biosynthesis from glutamate: 2, 0
- L-lysine biosynthesis III: 2, 0
- ammonia assimilation cycle III: 2, 0
- Valine, leucine and isoleucine degradation: 2, 0
- L-arginine degradation VIII (arginine oxidase pathway): 2, 0
- L-alanine degradation I: 2, 0
- One carbon pool by folate: 2, 0
- L-phenylalanine degradation I (aerobic): 2, 0
- canavanine degradation: 2, 0
- nitrate reduction II (assimilatory): 2, 0
- nitrate reduction V (assimilatory): 2, 0
- 4-nitrobenzoate degradation: 2, 0
- 2-oxoglutarate decarboxylation to succinyl-CoA: 2, 0
- thioredoxin pathway: 2, 0
- dissimilatory sulfate reduction I (to hydrogen sufide)): 2, 0
- Acridone alkaloid biosynthesis: 2, 0
- tylosin biosynthesis: 2, 0
- creatine biosynthesis: 2, 0
- indolmycin biosynthesis: 2, 0
- echinatin biosynthesis: 2, 0
- methylquercetin biosynthesis: 2, 0
- alpha-Linolenic acid metabolism: 2, 0
- tricetin methylation: 2, 0
- L-methionine degradation I (to L-homocysteine): 2, 0
- methanogenesis from methanol: 2, 0
- syringetin biosynthesis: 2, 0
- menaquinol-7 biosynthesis: 2, 0
- menaquinol-10 biosynthesis: 2, 0
- menaquinol-11 biosynthesis: 2, 0
- menaquinol-12 biosynthesis: 2, 0
- menaquinol-13 biosynthesis: 2, 0
- methyl indole-3-acetate interconversion: 2, 0
- dopamine degradation: 2, 0
- acetoacetate degradation (to acetyl CoA): 2, 0
- UDP-N-acetyl-D-galactosamine biosynthesis II: 2, 0
- L-methionine biosynthesis III: 2, 0
- (Kdo)2-lipid A biosynthesis I: 2, 0
- L-isoleucine degradation I: 2, 0
- kaempferol triglucoside biosynthesis: 2, 0
- CDP-diacylglycerol biosynthesis III: 2, 0
- L-cysteine biosynthesis I: 2, 0
- peptidoglycan cross-bridge biosynthesis III (Enterococcus faecalis): 2, 0
- reductive TCA cycle I: 2, 0
- chitin biosynthesis: 2, 0
- luteolin glycosides biosynthesis: 2, 0
- maltose degradation: 2, 0
- peptidoglycan biosynthesis IV (Enterococcus faecium): 2, 0
- starch degradation III: 2, 0
- sucrose degradation II (sucrose synthase): 2, 0
- glycogen biosynthesis III (from alpha-maltose 1-phosphate): 2, 0
- rose anthocyanin biosynthesis I (via cyanidin 5-O-beta-D-glucoside): 2, 0
- ajugose biosynthesis I (galactinol-dependent): 2, 0
- ginsenosides biosynthesis: 2, 0
- glycogen degradation II: 2, 0
- indole-3-acetate inactivation VI: 2, 0
- mannosylfructose biosynthesis: 2, 0
- sinapate ester biosynthesis: 2, 0
- sucrose biosynthesis II: 2, 0
- adenine and adenosine salvage I: 2, 0
- superpathway of guanine and guanosine salvage: 2, 0
- superpathway of NAD biosynthesis in eukaryotes: 2, 0
- sulfur oxidation IV (intracellular sulfur): 2, 0
- L-cysteine biosynthesis II (tRNA-dependent): 2, 0
- mono-trans, poly-cis decaprenyl phosphate biosynthesis: 2, 0
- willardiine and isowillardiine biosynthesis: 2, 0
- polyisoprenoid biosynthesis (E. coli): 2, 0
- spermine biosynthesis: 2, 0
- L-alanine biosynthesis I: 2, 0
- Penicillin and cephalosporin biosynthesis: 2, 0
- L-cysteine degradation III: 2, 0
- serinol biosynthesis: 2, 0
- D-arabinose degradation II: 2, 0
- heterolactic fermentation: 2, 0
- D-galactose detoxification: 2, 0
- glycerol degradation I: 2, 0
- superpathway of glycerol degradation to 1,3-propanediol: 2, 0
- L-threonine biosynthesis: 2, 0
- UDP-beta-L-arabinose biosynthesis II (from beta-L-arabinose): 2, 0
- pseudouridine degradation: 2, 0
- 1D-myo-inositol hexakisphosphate biosynthesis I (from Ins(1,4,5)P3): 2, 0
- phytol salvage pathway: 2, 0
- galactitol degradation: 2, 0
- Taurine and hypotaurine metabolism: 2, 0
- polyphosphate metabolism: 2, 0
- thiamine triphosphate metabolism: 2, 0
- D-galactose degradation I (Leloir pathway): 2, 0
- citrate degradation: 2, 0
- sophorosyloxydocosanoate deacetylation: 2, 0
- Tropane, piperidine and pyridine alkaloid biosynthesis: 2, 0
- pectin degradation I: 2, 0
- Indole alkaloid biosynthesis: 2, 0
- citrate lyase activation: 2, 0
- phosphate acquisition: 2, 0
- myo-inositol biosynthesis: 2, 0
- superpathway of D-myo-inositol (1,4,5)-trisphosphate metabolism: 2, 0
- D-myo-inositol-5-phosphate metabolism: 2, 0
- Rapoport-Luebering glycolytic shunt: 2, 0
- diethylphosphate degradation: 2, 0
- heparin degradation: 2, 0
- lactose degradation III: 2, 0
- lactose and galactose degradation I: 2, 0
- fructan degradation: 2, 0
- linamarin degradation: 2, 0
- dhurrin degradation: 2, 0
- vindoline and vinblastine biosynthesis: 2, 0
- S-adenosyl-L-methionine cycle I: 2, 0
- pyrimidine ribonucleosides salvage II: 2, 0
- uracil degradation I (reductive): 2, 0
- cyanide detoxification II: 2, 0
- creatinine degradation II: 2, 0
- L-histidine degradation II: 2, 0
- indole-3-acetate activation I: 2, 0
- cyanurate degradation: 2, 0
- L-arginine degradation VII (arginase 3 pathway): 2, 0
- D-Arginine and D-ornithine metabolism: 2, 0
- atrazine degradation I (aerobic): 2, 0
- Atrazine degradation: 2, 0
- TCA cycle IV (2-oxoglutarate decarboxylase): 2, 0
- 2'-deoxy-alpha-D-ribose 1-phosphate degradation: 2, 0
- Entner-Doudoroff shunt: 2, 0
- formaldehyde assimilation II (assimilatory RuMP Cycle): 2, 0
- cis-genanyl-CoA degradation: 2, 0
- cyanate degradation: 2, 0
- dermatan sulfate degradation I (bacterial): 2, 0
- santalene biosynthesis I: 2, 0
- botrydial biosynthesis: 2, 0
- selinene biosynthesis: 2, 0
- valencene and 7-epi-alpha-selinene biosynthesis: 2, 0
- glutathione-mediated detoxification II: 2, 0
- hydrogen sulfide biosynthesis II (mammalian): 2, 0
- GDP-L-galactose biosynthesis: 2, 0
- capsanthin and capsorubin biosynthesis: 2, 0
- mangrove triterpenoid biosynthesis: 2, 0
- peptidoglycan cross-bridge biosynthesis II (E. faecium): 2, 0
- glutathione biosynthesis: 2, 0
- factor 420 polyglutamylation: 2, 0
- biotin-carboxyl carrier protein assembly: 2, 0
- methanogenesis from methylamine: 2, 0
- methanogenesis from dimethylamine: 2, 0
- methanogenesis from trimethylamine: 2, 0
- methanogenesis from dimethylsulfide: 2, 0
- methanogenesis from tetramethylammonium: 2, 0
- sulfur disproportionation I (anaerobic): 1, 0
- nitrite oxidation: 1, 0
- galena oxidation: 1, 0
- arsonoacetate degradation: 1, 0
- thiocyanate degradation I: 1, 0
- 6-hydroxymethyl-dihydropterin diphosphate biosynthesis II (Methanocaldococcus): 1, 0
- inosine-5'-phosphate biosynthesis III: 1, 0
- resorcinol degradation: 1, 0
- salicylate degradation II: 1, 0
- gentisate degradation II: 1, 0
- 3-chlorobenzoate degradation III (via gentisate): 1, 0
- arsenate detoxification II: 1, 0
- Furfural degradation: 1, 0
- quercetin glucoside biosynthesis (Allium): 1, 0
- phosphatidylglycerol degradation: 1, 0
- phaselate biosynthesis: 1, 0
- tetrathionate oxidation: 1, 0
- camptothecin biosynthesis: 1, 0
- pentaketide chromone biosynthesis: 1, 0
- ferrichrome biosynthesis: 1, 0
- beta-dihydromenaquinone-9 biosynthesis: 1, 0
- benzoate biosynthesis III (CoA-dependent, non-beta-oxidative): 1, 0
- pyridoxal 5'-phosphate biosynthesis II: 1, 0
- nitrite-dependent anaerobic methane oxidation: 1, 0
- lychnose and isolychnose biosynthesis: 1, 0
- diphenylamine degradation: 1, 0
- glycolate degradation II: 1, 0
- superpathway of vanillin and vanillate degradation: 1, 0
- nitrobenzene degradation II: 1, 0
- isethionate degradation: 1, 0
- dipicolinate biosynthesis: 1, 0
- Anthocyanin biosynthesis: 1, 0
- Polyketide sugar unit biosynthesis: 1, 0
- choline degradation IV: 1, 0
- folate transformations II: 1, 0
- 2-oxobutanoate degradation I: 1, 0
- trans-4-hydroxy-L-proline degradation II: 1, 0
- carbon disulfide oxidation II (aerobic): 1, 0
- thiosulfate disproportionation II (cytochrome): 1, 0
- tetrathionate reduction I (to thiosulfate): 1, 0
- tetrathionate reductiuon II (to trithionate): 1, 0
- (5Z)-icosenoate biosynthesis: 1, 0
- chrysophanol biosynthesis: 1, 0
- calendate biosynthesis: 1, 0
- punicate biosynthesis: 1, 0
- alpha-eleostearate biosynthesis: 1, 0
- betaxanthin biosynthesis (via dopamine): 1, 0
- papaverine biosynthesis: 1, 0
- acetate formation from acetyl-CoA (succinate): 1, 0
- 2-aminophenol degradation: 1, 0
- 2-nitrotoluene degradation: 1, 0
- 2-nitrobenzoate degradation II: 1, 0
- mannosylglycerate biosynthesis II: 1, 0
- glucosylglycerate biosynthesis I: 1, 0
- erythro-tetrahydrobiopterin biosynthesis II: 1, 0
- methiin metabolism: 1, 0
- atrazine degradation III: 1, 0
- GDP-D-perosamine biosynthesis: 1, 0
- emodin biosynthesis: 1, 0
- 3-hydroxypropanoate/4-hydroxybutanate cycle: 1, 0
- lawsone biosynthesis: 1, 0
- alizarin biosynthesis: 1, 0
- hyperforin and adhyperforin biosynthesis: 1, 0
- wax esters biosynthesis I: 1, 0
- rhodoquinone-10 biosynthesis: 1, 0
- rhodoquinone-9 biosynthesis: 1, 0
- glutaminyl-tRNAgln biosynthesis via transamidation: 1, 0
- trehalose biosynthesis VII: 1, 0
- capsiconiate biosynthesis: 1, 0
- ethanedisulfonate degradation: 1, 0
- superpathway of dimethylsulfoniopropanoate degradation: 1, 0
- methylthiopropanonate degradation II (demethylation): 1, 0
- dimethyl sulfoxide degradation: 1, 0
- dimethyl sulfone degradation: 1, 0
- dimethyl sulfide degradation III (oxidation): 1, 0
- indigo biosynthesis: 1, 0
- dammara-20,24-diene biosynthesis: 1, 0
- UMP biosynthesis II: 1, 0
- guanylyl molybdenum cofactor biosynthesis: 1, 0
- L-galactonate degradation: 1, 0
- oleate beta-oxidation: 1, 0
- autoinducer AI-2 degradation: 1, 0
- preQ0 biosynthesis: 1, 0
- Biosynthesis of type II polyketide products: 1, 0
- mycothiol oxidation: 1, 0
- fatty acid alpha-oxidation III: 1, 0
- VTC2 cycle: 1, 0
- ethanol degradation III: 1, 0
- NADH to dimethyl sulfoxide electron transfer: 1, 0
- hydrogen to fumarate electron transfer: 1, 0
- NADH to trimethylamine N-oxide electron transfer: 1, 0
- pyruvate to cytochrome bd oxidase electron transfer: 1, 0
- NADH to fumarate electron transfer: 1, 0
- aerobic respiration III (alternative oxidase pathway): 1, 0
- detoxification of reactive carbonyls in chloroplasts: 1, 0
- m-cresol degradation: 1, 0
- dehydro-D-arabinono-1,4-lactone biosynthesis: 1, 0
- D-xylose degradation V: 1, 0
- xylitol degradation: 1, 0
- D-threitol degradation: 1, 0
- D-altritol and galactitol degradation: 1, 0
- GDP-D-rhamnose biosynthesis: 1, 0
- GDP-6-deoxy-D-talose biosynthesis: 1, 0
- glycerol degradation V: 1, 0
- pyruvate fermentation to hexanol (engineered): 1, 0
- L-homoserine biosynthesis: 1, 0
- mevalonate degradation: 1, 0
- 4-hydroxybenzoate biosynthesis I (eukaryotes): 1, 0
- L-tryptophan degradation XIII (Stickland reaction): 1, 0
- superpathway of cytosolic glycolysis (plants), pyruvate dehydrogenase and TCA cycle: 1, 0
- 2-deoxy-D-glucose 6-phosphate degradation: 1, 0
- 1,2-propanediol biosynthesis from lactate (engineered): 1, 0
- mannitol cycle: 1, 0
- methanol oxidation to formaldehyde II: 1, 0
- limonene degradation IV (anaerobic): 1, 0
- pyridoxal 5'-phosphate salvage II (plants): 1, 0
- quinate degradation II: 1, 0
- L-sorbose degradation: 1, 0
- retinol biosynthesis: 1, 0
- pyruvate fermentation to (S)-acetoin: 1, 0
- meso-butanediol biosynthesis II: 1, 0
- meso-butanediol biosynthesis I: 1, 0
- D-arabinitol degradation II: 1, 0
- shikimate degradation II: 1, 0
- D-glucuronate degradation II: 1, 0
- formaldehyde oxidation I: 1, 0
- acetyl-CoA fermentation to butanoate II: 1, 0
- glycine betaine biosynthesis II (Gram-positive bacteria): 1, 0
- D-sorbitol degradation I: 1, 0
- L-isoleucine degradation II: 1, 0
- L-phenylalanine degradation III: 1, 0
- erythro-tetrahydrobiopterin biosynthesis I: 1, 0
- momilactone A biosynthesis: 1, 0
- 1,3-propanediol biosynthesis (engineered): 1, 0
- (S,S)-butanediol degradation: 1, 0
- D-galacturonate degradation II: 1, 0
- ketogluconate metabolism: 1, 0
- methylglyoxal degradation V: 1, 0
- Steroid degradation: 1, 0
- ecdysteroid metabolism (arthropods): 1, 0
- methanol oxidation to formaldehyde IV: 1, 0
- glutarate degradation: 1, 0
- TCA cycle VII (acetate-producers): 1, 0
- long chain fatty acid ester synthesis (engineered): 1, 0
- L-ascorbate biosynthesis VI (engineered pathway): 1, 0
- vitamin B6 degradation II: 1, 0
- methanol oxidation to formaldehyde III: 1, 0
- o-diquinones biosynthesis: 1, 0
- reactive oxygen species degradation: 1, 0
- manganese oxidation I: 1, 0
- betanidin degradation: 1, 0
- ethanol degradation IV: 1, 0
- hydrogen oxidation II (aerobic, NAD): 1, 0
- lactate fermentation to acetate, CO2 and hydrogen (Desulfovibrionales): 1, 0
- hydrogen oxidation I (aerobic): 1, 0
- 2-hydroxybiphenyl degradation: 1, 0
- catechol degradation to 2-hydroxypentadienoate I: 1, 0
- taurine biosynthesis II: 1, 0
- L-cysteine degradation I: 1, 0
- sulfide oxidation III (persulfide dioxygenase): 1, 0
- indole degradation to anthranil and anthranilate: 1, 0
- protocatechuate degradation II (ortho-cleavage pathway): 1, 0
- 2,2'-dihydroxybiphenyl degradation: 1, 0
- rutin degradation: 1, 0
- 3-methylthiopropanoate biosynthesis: 1, 0
- abscisic acid biosynthesis: 1, 0
- lincomycin biosynthesis: 1, 0
- fluorene degradation II: 1, 0
- chrysin biosynthesis: 1, 0
- 2,4-dichlorophenoxyacetate degradation: 1, 0
- benzene degradation: 1, 0
- benzoate degradation I (aerobic): 1, 0
- benzenesulfonate degradation: 1, 0
- 4-toluenesulfonate degradation II: 1, 0
- perillyl aldehyde biosynthesis: 1, 0
- superpathway of tetracycline and oxytetracycline biosynthesis: 1, 0
- anthranilate degradation II (aerobic): 1, 0
- methane oxidation to methanol I: 1, 0
- nitric oxide biosynthesis II (mammals): 1, 0
- pentachlorophenol degradation: 1, 0
- phenol degradation I (aerobic): 1, 0
- ricinoleate biosynthesis: 1, 0
- geodin biosynthesis: 1, 0
- gamma-resorcylate degradation I: 1, 0
- cinnamate and 3-hydroxycinnamate degradation to 2-hydroxypentadienoate: 1, 0
- Cutin, suberine and wax biosynthesis: 1, 0
- stigma estolide biosynthesis: 1, 0
- (4S)-carvone biosynthesis: 1, 0
- vanillin and vanillate degradation II: 1, 0
- urate conversion to allantoin II: 1, 0
- vernolate biosynthesis I: 1, 0
- methanesulfonate degradation: 1, 0
- superpathway of salicylate degradation: 1, 0
- two-component alkanesulfonate monooxygenase: 1, 0
- glycine betaine biosynthesis III (plants): 1, 0
- catecholamine biosynthesis: 1, 0
- gamma-linolenate biosynthesis I (plants): 1, 0
- linoleate biosynthesis II (animals): 1, 0
- alpha-linolenate biosynthesis I (plants and red algae): 1, 0
- linoleate biosynthesis I (plants): 1, 0
- bisbenzylisoquinoline alkaloid biosynthesis: 1, 0
- hypusine biosynthesis: 1, 0
- juglone degradation: 1, 0
- sapienate biosynthesis: 1, 0
- methylerythritol phosphate pathway II: 1, 0
- nitrogen fixation I (ferredoxin): 1, 0
- nitrogen fixation II (flavodoxin): 1, 0
- formaldehyde oxidation IV (thiol-independent): 1, 0
- methylglyoxal degradation VII: 1, 0
- acetyl-CoA biosynthesis II (NADP-dependent pyruvate dehydrogenase): 1, 0
- pyruvate fermentation to acetate and lactate I: 1, 0
- L-lysine degradation II (L-pipecolate pathway): 1, 0
- Entner-Doudoroff pathway III (semi-phosphorylative): 1, 0
- methylglyoxal degradation II: 1, 0
- succinate fermentation to butanoate: 1, 0
- sulfoacetaldehyde degradation II: 1, 0
- pyruvate fermentation to acetate VIII: 1, 0
- 4-aminobutanoate degradation III: 1, 0
- hypotaurine degradation: 1, 0
- oxalate degradation IV: 1, 0
- retinoate biosynthesis II: 1, 0
- dehydroscoulerine biosynthesis: 1, 0
- alpha-cyclopiazonate biosynthesis: 1, 0
- Isoflavonoid biosynthesis: 1, 0
- L-tyrosine biosynthesis III: 1, 0
- Carbon fixation pathways in prokaryotes: 1, 0
- UMP biosynthesis III: 1, 0
- fatty acid beta-oxidation V (unsaturated, odd number, di-isomerase-dependent): 1, 0
- phthalate degradation (aerobic): 1, 0
- Fatty acid elongation: 1, 0
- xanthommatin biosynthesis: 1, 0
- phycoerythrobilin biosynthesis II: 1, 0
- L-alanine degradation IV: 1, 0
- L-glutamate biosynthesis IV: 1, 0
- L-glutamate biosynthesis III: 1, 0
- D-arginine degradation: 1, 0
- L-lysine degradation VIII: 1, 0
- L-threonine degradation III (to methylglyoxal): 1, 0
- putrescine degradation IV: 1, 0
- NAD de novo biosynthesis IV (anaerobic): 1, 0
- superpathway of ammonia assimilation (plants): 1, 0
- phenylethylamine degradation II: 1, 0
- taurine degradation II: 1, 0
- nopaline degradation: 1, 0
- octopine degradation: 1, 0
- beta-alanine biosynthesis IV: 1, 0
- glycine betaine degradation I: 1, 0
- menaquinol-4 biosynthesis II: 1, 0
- protein S-nitrosylation and denitrosylation: 1, 0
- nitroethane degradation: 1, 0
- glutathione-peroxide redox reactions: 1, 0
- 2-oxoisovalerate decarboxylation to isobutanoyl-CoA: 1, 0
- superpathway of L-methionine biosynthesis (by sulfhydrylation): 1, 0
- sulfide oxidation II (sulfide dehydrogenase): 1, 0
- sulfite oxidation I: 1, 0
- thiosulfate oxidation I (to tetrathionate): 1, 0
- sulfite oxidation IV: 1, 0
- glutathione-glutaredoxin redox reactions: 1, 0
- sulfide oxidation I (sulfide-quinone reductase): 1, 0
- assimilatory sulfate reduction II: 1, 0
- nitrate reduction IV (dissimilatory): 1, 0
- sulfur reduction I: 1, 0
- perchlorate reduction: 1, 0
- acacetin biosynthesis: 1, 0
- S-methyl-L-methionine cycle: 1, 0
- L-methionine salvage from L-homocysteine: 1, 0
- methanogenesis from acetate: 1, 0
- trigonelline biosynthesis: 1, 0
- tRNA methylation (yeast): 1, 0
- homogalacturonan biosynthesis: 1, 0
- crotonosine biosynthesis: 1, 0
- sakuranetin biosynthesis: 1, 0
- ponciretin biosynthesis: 1, 0
- menaquinol-9 biosynthesis: 1, 0
- menaquinol-6 biosynthesis: 1, 0
- sulfur volatiles biosynthesis: 1, 0
- superpathway of tetrahydrofolate biosynthesis and salvage: 1, 0
- L-histidine degradation III: 1, 0
- formaldehyde assimilation III (dihydroxyacetone cycle): 1, 0
- pentose phosphate pathway (non-oxidative branch): 1, 0
- superpathway of L-threonine metabolism: 1, 0
- benzoylanthranilate biosynthesis: 1, 0
- superpathway of erythromycin biosynthesis (without sugar biosynthesis): 1, 0
- fatty acids biosynthesis (yeast): 1, 0
- L-arginine biosynthesis II (acetyl cycle): 1, 0
- aerobactin biosynthesis: 1, 0
- piperine biosynthesis: 1, 0
- esterified suberin biosynthesis: 1, 0
- ginsenoside degradation II: 1, 0
- ginsenoside degradation III: 1, 0
- 4-hydroxycoumarin and dicoumarol biosynthesis: 1, 0
- phospholipid remodeling (phosphatidylcholine, yeast): 1, 0
- aloesone biosynthesis I: 1, 0
- aromatic polyketides biosynthesis: 1, 0
- penicillin K biosynthesis: 1, 0
- acetoin degradation: 1, 0
- lipoate biosynthesis and incorporation I: 1, 0
- polyhydroxybutanoate biosynthesis: 1, 0
- N-end rule pathway I (prokaryotic): 1, 0
- peptidoglycan cross-bridge biosynthesis IV (Weissella viridescens): 1, 0
- sulfoacetaldehyde degradation I: 1, 0
- Salmonella enterica serotype O:4 O antigen biosynthesis (group B1): 1, 0
- trehalose degradation IV: 1, 0
- cellulose biosynthesis: 1, 0
- cinnamate esters biosynthesis: 1, 0
- ABH and Lewis epitopes biosynthesis from type 2 precursor disaccharide: 1, 0
- laminaribiose degradation: 1, 0
- luteolin triglucuronide biosynthesis: 1, 0
- N-glucosylnicotinate metabolism: 1, 0
- trehalose degradation V: 1, 0
- dhurrin biosynthesis: 1, 0
- chalcone 2'-O-glucoside biosynthesis: 1, 0
- rutin biosynthesis: 1, 0
- indole-3-acetate inactivation IV: 1, 0
- trehalose biosynthesis VI: 1, 0
- superpathway of anthocyanin biosynthesis (from cyanidin and cyanidin 3-O-glucoside): 1, 0
- salicin biosynthesis: 1, 0
- superpathway of scopolin and esculin biosynthesis: 1, 0
- solasodine glycosylation: 1, 0
- sucrose degradation IV (sucrose phosphorylase): 1, 0
- trehalose biosynthesis I: 1, 0
- adenine and adenosine salvage III: 1, 0
- queuosine biosynthesis II (queuine salvage): 1, 0
- xylogalacturonan biosynthesis: 1, 0
- pyrimidine nucleobases salvage I: 1, 0
- xanthine and xanthosine salvage: 1, 0
- inosine 5'-phosphate degradation: 1, 0
- plasmalogen biosynthesis: 1, 0
- lupinate biosynthesis: 1, 0
- adenosylcobalamin salvage from cobalamin: 1, 0
- L-methionine biosynthesis II (plants): 1, 0
- geranylgeranyl diphosphate biosynthesis: 1, 0
- heme a biosynthesis: 1, 0
- CMP-N-acetylneuraminate biosynthesis II (bacteria): 1, 0
- S-methyl-5-thio-alpha-D-ribose 1-phosphate degradation II: 1, 0
- demethylmenaquinol-8 biosynthesis II: 1, 0
- coenzyme M biosynthesis II: 1, 0
- nonaprenyl diphosphate biosynthesis II: 1, 0
- mimosine biosynthesis: 1, 0
- ophiobolin F biosynthesis: 1, 0
- all-trans-decaprenyl diphosphate biosynthesis: 1, 0
- all trans undecaprenyl diphosphate biosynthesis: 1, 0
- dodecaprenyl diphosphate biosynthesis: 1, 0
- superpathway of menaquinol-9 biosynthesis: 1, 0
- superpathway of menaquinol-6 biosynthesis I: 1, 0
- tridecaprenyl diphosphate biosynthesis: 1, 0
- spermidine biosynthesis I: 1, 0
- L-cysteine biosynthesis VII (from S-sulfo-L-cysteine): 1, 0
- long-chain polyamine biosynthesis: 1, 0
- heptaprenyl diphosphate biosynthesis: 1, 0
- nonaprenyl diphosphate biosynthesis I: 1, 0
- hexaprenyl diphosphate biosynthesis: 1, 0
- glycine biosynthesis III: 1, 0
- L-asparagine degradation III (mammalian): 1, 0
- D-Alanine metabolism: 1, 0
- L-lysine degradation IX: 1, 0
- L-lysine biosynthesis VI: 1, 0
- putrescine degradation V: 1, 0
- L-arginine degradation IX (arginine:pyruvate transaminase pathway): 1, 0
- L-tyrosine degradation III: 1, 0
- L-serine biosynthesis II: 1, 0
- taurine degradation I: 1, 0
- L-tryptophan degradation VIII (to tryptophol): 1, 0
- adenine and adenosine salvage VI: 1, 0
- sulfate activation for sulfonation: 1, 0
- GDP-L-fucose biosynthesis II (from L-fucose): 1, 0
- D-gluconate degradation: 1, 0
- chitin derivatives degradation: 1, 0
- adenine and adenosine salvage V: 1, 0
- mannitol degradation II: 1, 0
- N-acetylglucosamine degradation II: 1, 0
- superpathway of coenzyme A biosynthesis III (mammals): 1, 0
- glycolysis V (Pyrococcus): 1, 0
- Kdo transfer to lipid IVA II: 1, 0
- Carbon fixation in photosynthetic organisms: 1, 0
- sucrose degradation I (sucrose phosphotransferase): 1, 0
- thiamine salvage I: 1, 0
- Peptidoglycan biosynthesis: 1, 0
- pyrimidine ribonucleosides salvage I: 1, 0
- creatine-phosphate biosynthesis: 1, 0
- superpathway of pyrimidine ribonucleosides salvage: 1, 0
- pyrimidine deoxyribonucleotide phosphorylation: 1, 0
- thiamine diphosphate biosynthesis II (Bacillus): 1, 0
- thiamine salvage III: 1, 0
- lipoate salvage II: 1, 0
- lipoate salvage I: 1, 0
- malonate decarboxylase activation: 1, 0
- cytidylyl molybdenum cofactor biosynthesis: 1, 0
- sulfite oxidation II: 1, 0
- acyl carrier protein metabolism: 1, 0
- phosphatidylserine biosynthesis I: 1, 0
- thiosulfate disproportionation I (thiol-dependent): 1, 0
- thio-molybdenum cofactor biosynthesis: 1, 0
- lipoate biosynthesis and incorporation III (Bacillus): 1, 0
- thiosulfate disproportionation IV (rhodanese): 1, 0
- coral bioluminescence: 1, 0
- jasmonoyl-L-isoleucine inactivation: 1, 0
- C5-Branched dibasic acid metabolism: 1, 0
- ketolysis: 1, 0
- methyl-coenzyme M reduction to methane: 1, 0
- chlorogenic acid degradation: 1, 0
- Insect hormone biosynthesis: 1, 0
- 2-O-alpha-mannosyl-D-glycerate degradation: 1, 0
- isopropanol biosynthesis (engineered): 1, 0
- icosapentaenoate biosynthesis II (6-desaturase, mammals): 1, 0
- vernolate biosynthesis III: 1, 0
- palmitoleate biosynthesis IV (fungi and animals): 1, 0
- tetradecanoate biosynthesis (mitochondria): 1, 0
- acyl-[acyl-carrier protein] thioesterase pathway: 1, 0
- 2-oxobutanoate degradation II: 1, 0
- sporopollenin precursors biosynthesis: 1, 0
- Biosynthesis of unsaturated fatty acids: 1, 0
- acyl-CoA hydrolysis: 1, 0
- glucose and glucose-1-phosphate degradation: 1, 0
- diacylglycerol and triacylglycerol biosynthesis: 1, 0
- tRNA splicing I: 1, 0
- 3-phosphoinositide biosynthesis: 1, 0
- D-myo-inositol (1,4,5,6)-tetrakisphosphate biosynthesis: 1, 0
- D-myo-inositol (3,4,5,6)-tetrakisphosphate biosynthesis: 1, 0
- choline biosynthesis I: 1, 0
- superpathway of L-serine and glycine biosynthesis I: 1, 0
- thiamine diphosphate biosynthesis III (Staphylococcus): 1, 0
- glycerophosphodiester degradation: 1, 0
- choline-O-sulfate degradation: 1, 0
- juvenile hormone III biosynthesis II: 1, 0
- superpathway of glandular trichomes produced diterpenoids (tobacco): 1, 0
- Aminobenzoate degradation: 1, 0
- methyl parathion degradation: 1, 0
- paraoxon degradation: 1, 0
- 2-aminoethylphosphonate degradation I: 1, 0
- melibiose degradation: 1, 0
- coniferin metabolism: 1, 0
- pectin degradation II: 1, 0
- Sphingolipid metabolism: 1, 0
- trehalose biosynthesis V: 1, 0
- DIMBOA-glucoside activation: 1, 0
- lotaustralin degradation: 1, 0
- trehalose degradation I (low osmolarity): 1, 0
- vicianin bioactivation: 1, 0
- adenine and adenosine salvage II: 1, 0
- adenosine nucleotides degradation III: 1, 0
- S-methyl-5'-thioadenosine degradation I: 1, 0
- pyrimidine ribonucleosides salvage III: 1, 0
- 5-oxo-L-proline metabolism: 1, 0
- glutamate removal from folates: 1, 0
- L-asparagine degradation I: 1, 0
- chitin degradation to ethanol: 1, 0
- L-proline biosynthesis II (from arginine): 1, 0
- L-citrulline biosynthesis: 1, 0
- Valine, leucine and isoleucine biosynthesis: 1, 0
- chitin degradation I (archaea): 1, 0
- NAD salvage pathway II (PNC IV cycle): 1, 0
- superpathway of adenosylcobalamin salvage from cobinamide II: 1, 0
- L-arginine biosynthesis III (via N-acetyl-L-citrulline): 1, 0
- anandamide degradation: 1, 0
- urea degradation II: 1, 0
- protein citrullination: 1, 0
- adenine salvage: 1, 0
- pyrimidine nucleobases salvage II: 1, 0
- pyrimidine deoxyribonucleotides biosynthesis from CTP: 1, 0
- flavin biosynthesis III (fungi): 1, 0
- S-methyl-5'-thioadenosine degradation III: 1, 0
- indole-3-acetate biosynthesis V (bacteria and fungi): 1, 0
- thiocyanate degradation II: 1, 0
- thiamine salvage IV (yeast): 1, 0
- pyrimidine deoxyribonucleotides dephosphorylation: 1, 0
- ATP biosynthesis: 1, 0
- oxalate biosynthesis: 1, 0
- itaconate biosynthesis I: 1, 0
- inosine-5'-phosphate biosynthesis II: 1, 0
- superpathway of coenzyme A biosynthesis I (bacteria): 1, 0
- GABA shunt: 1, 0
- histamine biosynthesis: 1, 0
- oxalate degradation V: 1, 0
- L-phenylalanine degradation II (anaerobic): 1, 0
- vitamin K-epoxide cycle: 1, 0
- pyruvate fermentation to ethanol II: 1, 0
- UDP-D-apiose biosynthesis (from UDP-D-glucuronate): 1, 0
- conversion of succinate to propanoate: 1, 0
- stipitatate biosynthesis: 1, 0
- UDP-alpha-D-xylose biosynthesis: 1, 0
- Bifidobacterium shunt: 1, 0
- glycine biosynthesis IV: 1, 0
- heptadecane biosynthesis: 1, 0
- anhydromuropeptides recycling I: 1, 0
- L-phenylalanine biosynthesis II: 1, 0
- L-cysteine biosynthesis III (from L-homocysteine): 1, 0
- D-glucarate degradation I: 1, 0
- kievitone detoxification: 1, 0
- L-fucose degradation II: 1, 0
- (S)-propane-1,2-diol degradation: 1, 0
- acetylene degradation: 1, 0
- indole-3-acetate biosynthesis IV (bacteria): 1, 0
- glycogen degradation III (via anhydrofructose): 1, 0
- (3E)-4,8-dimethylnona-1,3,7-triene biosynthesis II: 1, 0
- trans-3-hydroxy-L-proline degradation: 1, 0
- hyaluronan degradation: 1, 0
- casbene biosynthesis: 1, 0
- pentalenolactone biosynthesis: 1, 0
- fusicoccin A biosynthesis: 1, 0
- santalene biosynthesis II: 1, 0
- beta-caryophyllene biosynthesis: 1, 0
- bisabolene biosynthesis (engineered): 1, 0
- beta-cubebene biosynthesis: 1, 0
- bergamotene biosynthesis I: 1, 0
- calonectrin biosynthesis: 1, 0
- salicylate biosynthesis I: 1, 0
- superpathway of L-aspartate and L-asparagine biosynthesis: 1, 0
- ethanolamine utilization: 1, 0
- naringenin biosynthesis (engineered): 1, 0
- L-threonine degradation V: 1, 0
- superpathway of L-cysteine biosynthesis (fungi): 1, 0
- dimethylsulfoniopropanoate degradation I (cleavage): 1, 0
- cytochrome c biogenesis (system III type): 1, 0
- cyanide detoxification I: 1, 0
- dimethyl sulfide biosynthesis from methionine: 1, 0
- DDT degradation: 1, 0
- 4-hydroxyindole-3-carbonyl nitrile biosynthesis: 1, 0
- D-carnitine degradation II: 1, 0
- trehalose degradation VI (periplasmic): 1, 0
- UDP-sugars interconversion: 1, 0
- UDP-alpha-D-galacturonate biosynthesis I (from UDP-D-glucuronate): 1, 0
- UDP-N-acetyl-D-galactosamine biosynthesis I: 1, 0
- Linoleic acid metabolism: 1, 0
- orthanilate degradation: 1, 0
- itaconate biosynthesis II: 1, 0
- oleate beta-oxidation (isomerase-dependent, yeast): 1, 0
- purine ribonucleosides degradation: 1, 0
- lupeol biosynthesis: 1, 0
- diploterol and cycloartenol biosynthesis: 1, 0
- alpha-amyrin biosynthesis: 1, 0
- marneral biosynthesis: 1, 0
- baruol biosynthesis: 1, 0
- Limonene and pinene degradation: 1, 0
- bornyl diphosphate biosynthesis: 1, 0
- 3-chlorocatechol degradation II (ortho): 1, 0
- L-asparagine biosynthesis III (tRNA-dependent): 1, 0
- vancomycin resistance I: 1, 0
- alkane biosynthesis I: 1, 0
- methyl ketone biosynthesis (engineered): 1, 0
- oxalate degradation VI: 1, 0
- long-chain fatty acid activation: 1, 0
- gamma-linolenate biosynthesis II (animals): 1, 0
- TCA cycle III (animals): 1, 0
- jasmonoyl-amino acid conjugates biosynthesis II: 1, 0
- L-asparagine biosynthesis II: 1, 0
- glutathionylspermidine biosynthesis: 1, 0
- aspartate superpathway: 1, 0
- carnosine biosynthesis: 1, 0
- homoglutathione biosynthesis: 1, 0
- phosphopantothenate biosynthesis I: 1, 0
- Folate biosynthesis: 1, 0
- homocarnosine biosynthesis: 1, 0
- vancomycin resistance II: 1, 0
- protein ubiquitination: 1, 0
- superpathway of L-asparagine biosynthesis: 1, 0
- jadomycin biosynthesis: 1, 0
- propanoyl CoA degradation I: 1, 0
- incomplete reductive TCA cycle: 1, 0
- methanogenesis from methanethiol: 1, 0
- methanogenesis from methylthiopropanoate: 1, 0
- thiazole component of thiamine diphosphate biosynthesis I: 1, 0
- lipoprotein posttranslational modification: 1, 0
- lipoate biosynthesis and incorporation II: 1, 0
- C4 photosynthetic carbon assimilation cycle, PEPCK type: 1, 0
- cardiolipin biosynthesis II: 1, 0
- arachidonate biosynthesis I (6-desaturase, lower eukaryotes): 1, 0
- dicranin biosynthesis: 1, 0
- icosapentaenoate biosynthesis I (lower eukaryotes): 1, 0